Sphingolipid Metabolism in Homo sapiens
Subsystem of RECON1 (zakandrewking/Theseus), a genome-scale metabolic model of Homo sapiens. It holds 79 reactions and 39 genes.

reaction | equation | compartment | EC | gene rule | PMID
A4GALTc: Lactosylceramide 4-alpha-galactosyltransferase | galactosyl glucosyl ceramide + UDPgalactose → H+ + trihexosyl ceramide (homo sapiens) + UDP | cytosol | - | A4GALT | -
ARSA: Arylsulfatase A | H2O + sulfatide galactocerebroside (homo sapiens) → galactocerebroside (homo sapiens) + H+ + Sulfate | lysosome | - | ARSA | -
GALC: Galactocerebrosidase | galactocerebroside (homo sapiens) + H2O → ceramide (homo sapiens) + D-Galactose | lysosome | - | GALC | -
ASAH1: N-acylsphingosine amidohydrolase | ceramide (homo sapiens) + H2O → R total + Sphingosine | lysosome | - | ASAH1 or ASAH1 | -
B3GNT38g: UDP-GlcNAc:betaGal beta-1,3-N-acetylglucosaminyltransferase 3, Golgi apparatus | galactocerebroside (homo sapiens) + UDPgalactose → Digalactosylceramide + H+ + UDP | Golgi apparatus | - | B3GNT3 | -
GAL3ST12: Galactosylceramide sulfotransferase | Digalactosylceramide + 3'-Phosphoadenylyl sulfate → Digalactosylceramidesulfate + H+ + Adenosine 3',5'-bisphosphate | Golgi apparatus | 2.8.2.11 | GAL3ST1 | -
B3GNT39g: UDP-GlcNAc:betaGal beta-1,3-N-acetylglucosaminyltransferase 3, Golgi apparatus | glucocerebroside (homo sapiens) + UDPgalactose → galactosyl glucosyl ceramide + H+ + UDP | Golgi apparatus | - | B3GNT3 | -
A4GALTg: Lactosylceramide 4-alpha-galactosyltransferase | galactosyl glucosyl ceramide + UDPgalactose → H+ + trihexosyl ceramide (homo sapiens) + UDP | Golgi apparatus | - | A4GALT | -
B3GALT3g: Beta-1,3-galactosyltransferase 3 | trihexosyl ceramide (homo sapiens) + UDP-N-acetyl-D-galactosamine → globoside (homo sapiens) + H+ + UDP | Golgi apparatus | - | B3GALNT1 or B3GALNT1 or B3GALNT1 or B3GALNT1 | -
B3GALT5g: Beta-1,3-galactosyltransferase 5 | globoside (homo sapiens) + UDPgalactose → galactosylgloboside (homo sapiens) + H+ + UDP | Golgi apparatus | - | B3GALT5 or B3GALT5 or B3GALT5 or B3GALT5 or B3GALT5 | -
B3GNT34g: UDP-GlcNAc:betaGal beta-1,3-N-acetylglucosaminyltransferase 3, Golgi apparatus | galactosylgloboside (homo sapiens) + UDP-N-acetyl-D-glucosamine → GlcNAc-Gal globoside (homo sapiens) + H+ + UDP | Golgi apparatus | - | B3GNT3 | -
B3GNT35g: UDP-GlcNAc:betaGal beta-1,3-N-acetylglucosaminyltransferase 3, Golgi apparatus | GlcNAc-Gal globoside (homo sapiens) + UDPgalactose → Gal-GlcNAc-Gal globoside (homo sapiens) + H+ + UDP | Golgi apparatus | - | B3GNT3 | -
FUT11g: Galactoside 2-alpha-L-fucosyltransferase 1 | galactosylgloboside (homo sapiens) + GDP-L-fucose → fucosyl galactosylgloboside (homo sapiens) + GDP + H+ | Golgi apparatus | - | FUT1 | -
SIAT4Bg: Beta-galactoside alpha-2,3-sialyltransferase, Golgi apparatus | CMP-N-acetylneuraminate + galactosylgloboside (homo sapiens) → sialyl galactosylgloboside (homo sapiens) + CMP + H+ | Golgi apparatus | - | ST3GAL2 | -
ST6GALNAC21: Alpha-N-acetylgalactosaminide alpha-2,6-sialyltransferase 2 | sialyl galactosylgloboside (homo sapiens) + CMP-N-acetylneuraminate → sialyl (1,3) sialyl (2,6) galactosylgloboside (homo sapiens) + CMP + H+ | Golgi apparatus | - | ST6GALNAC2 | -
ST6GALNAC22: Alpha-N-acetylgalactosaminide alpha-2,6-sialyltransferase 2 | sialyl galactosylgloboside (homo sapiens) + CMP-N-acetylneuraminate → sialyl (2,3) sialyl (2,6) galactosylgloboside (homo sapiens) + CMP + H+ | Golgi apparatus | - | ST6GALNAC2 | -
ST8SIA11: Beta-galactoside alpha-2,3-sialyltransferase | sialyl galactosylgloboside (homo sapiens) + CMP-N-acetylneuraminate → disialyl galactosylgloboside (homo sapiens) + CMP + H+ | Golgi apparatus | - | ST8SIA1 | -
B3GNT36g: UDP-GlcNAc:betaGal beta-1,3-N-acetylglucosaminyltransferase 3, Golgi apparatus | N-Acetyl-D-galactosamine + globoside (homo sapiens) → beta GalNAc globoside (homo sapiens) + H2O | Golgi apparatus | - | B3GNT3 | -
GBGT1: globoside alpha-1,3-N-acetylgalactosaminyltransferase 1 | globoside (homo sapiens) + UDP-N-acetyl-D-galactosamine → alpha GalNAc globoside (homo sapiens) + H+ + UDP | Golgi apparatus | - | GBGT1 | -
B3GNT31g: UDP-GlcNAc:betaGal beta-1,3-N-acetylglucosaminyltransferase 3, Golgi apparatus | trihexosyl ceramide (homo sapiens) + UDPgalactose → Gal-Gal-Gal-Glc-Cer (homo sapiens) + H+ + UDP | Golgi apparatus | - | B3GNT3 | -
B3GNT32g: UDP-GlcNAc:betaGal beta-1,3-N-acetylglucosaminyltransferase 3, Golgi apparatus | Gal-Gal-Gal-Glc-Cer (homo sapiens) + UDPgalactose → Gal-Gal-Gal-Gal-Glc-Cer (homo sapiens) + H+ + UDP | Golgi apparatus | - | B3GNT3 | -
B3GNT33g: UDP-GlcNAc:betaGal beta-1,3-N-acetylglucosaminyltransferase 3, Golgi apparatus | Gal-Gal-Gal-Gal-Glc-Cer (homo sapiens) + UDPgalactose → Gal-Gal-Gal-Gal-Gal-Glc-Cer (homo sapiens) + H+ + UDP | Golgi apparatus | - | B3GNT3 | -
GALGT1: Beta-1,4 N-acetylgalactosaminyltransferase | galactosyl glucosyl ceramide + UDP-N-acetyl-D-galactosamine → GA2 (homo sapiens) + H+ + UDP | Golgi apparatus | - | B4GALNT1 | -
B3GALT41g: Beta-1,3-galactosyltransferase 4 | GA2 (homo sapiens) + UDPgalactose → GA1 (homo sapiens) + H+ + UDP | Golgi apparatus | - | B3GALT4 | -
ST3GAL21g: CMP-N-acetylneuraminate-beta-galactosamide-alpha-2,3-sialyltransferase, Golgi apparatus | CMP-N-acetylneuraminate + GA1 (homo sapiens) → CMP + GM1b (homo sapiens) + H+ | Golgi apparatus | - | ST3GAL2 | -
ST6GALNAC31: Alpha-N-acetylgalactosaminide alpha-2,6-sialyltransferase 3 | CMP-N-acetylneuraminate + GM1b (homo sapiens) → CMP + GD1a (homo sapiens) + H+ | Golgi apparatus | - | ST6GALNAC3 or ST6GALNAC5 or ST6GALNAC6 | -
ST6GALNAC25: Alpha-N-acetylgalactosaminide alpha-2,6-sialyltransferase 2 | CMP-N-acetylneuraminate + GD1a (homo sapiens) → CMP + GT1aalpha (homo sapiens) + H+ | Golgi apparatus | - | ST6GALNAC2 | -
ST6GALNAC26: Alpha-N-acetylgalactosaminide alpha-2,6-sialyltransferase 2 | CMP-N-acetylneuraminate + GT1aalpha (homo sapiens) → CMP + GQ1balpha (homo sapiens) + H+ | Golgi apparatus | - | ST6GALNAC2 | -
ST8SIA54g: Beta-galactoside alpha-2,3-sialyltransferase | CMP-N-acetylneuraminate + GM1b (homo sapiens) → CMP + GD1c (homo sapiens) + H+ | Golgi apparatus | - | ST8SIA5 | -
ST6GALNAC23: Alpha-N-acetylgalactosaminide alpha-2,6-sialyltransferase 2 | CMP-N-acetylneuraminate + GA2 (homo sapiens) → CMP + GM2alpha (homo sapiens) + H+ | Golgi apparatus | - | ST6GALNAC2 | -
B3GNT37g: UDP-GlcNAc:betaGal beta-1,3-N-acetylglucosaminyltransferase 3, Golgi apparatus | GM2alpha (homo sapiens) + UDPgalactose → GM1alpha (homo sapiens) + H+ + UDP | Golgi apparatus | - | B3GNT3 | -
ST6GALNAC24: Alpha-N-acetylgalactosaminide alpha-2,6-sialyltransferase 2 | CMP-N-acetylneuraminate + GM1alpha (homo sapiens) → CMP + GD1beta (homo sapiens) + H+ | Golgi apparatus | - | ST6GALNAC2 | -
SIAT9g: Lactosylceramide alpha-2,3-sialyltransferase, Golgi apparatus | CMP-N-acetylneuraminate + galactosyl glucosyl ceramide → CMP + ganglioside GM3 (homo sapiens) + H+ | Golgi apparatus | - | ST3GAL5 | -
GALGT2: Beta-1,4 N-acetylgalactosaminyltransferase | ganglioside GM3 (homo sapiens) + UDP-N-acetyl-D-galactosamine → ganglioside GM2 (homo sapiens) + H+ + UDP | Golgi apparatus | - | B4GALNT1 | -
B3GALT42g: Beta-1,3-galactosyltransferase 4 | ganglioside GM2 (homo sapiens) + UDPgalactose → ganglioside GM1 (homo sapiens) + H+ + UDP | Golgi apparatus | - | B3GALT4 | -
ST3GAL22g: CMP-N-acetylneuraminate-beta-galactosamide-alpha-2,3-sialyltransferase, Golgi apparatus | CMP-N-acetylneuraminate + ganglioside GM1 (homo sapiens) → CMP + GD1a (homo sapiens) + H+ | Golgi apparatus | - | ST3GAL2 | -
ST6GALNAC61: sialytransferase 7 ((alpha-N-acetylneuraminyl 2,3-betagalactosyl-1,3)-N-acetyl galactosaminide alpha-2,6-sialytransferase) F | CMP-N-acetylneuraminate + GD1a (homo sapiens) → CMP + GT1aalpha (homo sapiens) + H+ | Golgi apparatus | - | ST6GALNAC6 | -
ST8SIA53g: Beta-galactoside alpha-2,3-sialyltransferase | CMP-N-acetylneuraminate + GD1a (homo sapiens) → CMP + GT1a (homo sapiens) + H+ | Golgi apparatus | - | ST8SIA5 | -
ST8SIA12: Beta-galactoside alpha-2,3-sialyltransferase | CMP-N-acetylneuraminate + ganglioside GM3 (homo sapiens) → CMP + GD3 (homo sapiens) + H+ | Golgi apparatus | - | ST8SIA1 | -
GALGT3: Beta-1,4 N-acetylgalactosaminyltransferase | GD3 (homo sapiens) + UDP-N-acetyl-D-galactosamine → GD2 (homo sapiens) + H+ + UDP | Golgi apparatus | - | B4GALNT1 | -
B3GALT43g: Beta-1,3-galactosyltransferase 4 | GD2 (homo sapiens) + UDPgalactose → GD1b (homo sapiens) + H+ + UDP | Golgi apparatus | - | B3GALT4 | -
ST3GAL23g: CMP-N-acetylneuraminate-beta-galactosamide-alpha-2,3-sialyltransferase, Golgi apparatus | CMP-N-acetylneuraminate + GD1b (homo sapiens) → CMP + GT1b (homo sapiens) + H+ | Golgi apparatus | - | ST3GAL2 | -
ST6GALNAC62: sialytransferase 7 ((alpha-N-acetylneuraminyl 2,3-betagalactosyl-1,3)-N-acetyl galactosaminide alpha-2,6-sialytransferase) F | CMP-N-acetylneuraminate + GT1b (homo sapiens) → CMP + GQ1balpha (homo sapiens) + H+ | Golgi apparatus | - | ST6GALNAC6 | -
ST8SIA52g: Beta-galactoside alpha-2,3-sialyltransferase | CMP-N-acetylneuraminate + GT1b (homo sapiens) → CMP + GQ1b (homo sapiens) + H+ | Golgi apparatus | - | ST8SIA5 | -
GAO1g: Ganglioside O-acetylation | Acetyl-CoA + GD3 (homo sapiens) → Coenzyme A + 9-O-Acetylated GD3 (homo sapiens) | Golgi apparatus | - | SLC33A1 | -
ST8SIA51g: Beta-galactoside alpha-2,3-sialyltransferase | CMP-N-acetylneuraminate + GD3 (homo sapiens) → CMP + GT3 (homo sapiens) + H+ | Golgi apparatus | - | ST8SIA5 | -
GALGT4: Beta-1,4 N-acetylgalactosaminyltransferase | GT3 (homo sapiens) + UDP-N-acetyl-D-galactosamine → GT2 (homo sapiens) + H+ + UDP | Golgi apparatus | - | B4GALNT1 | -
B3GALT44g: Beta-1,3-galactosyltransferase 4 | GT2 (homo sapiens) + UDPgalactose → GT1c (homo sapiens) + H+ + UDP | Golgi apparatus | - | B3GALT4 | -
ST6GALNAC27: Alpha-N-acetylgalactosaminide alpha-2,6-sialyltransferase 2 | CMP-N-acetylneuraminate + GT1c (homo sapiens) → CMP + GQ1c (homo sapiens) + H+ | Golgi apparatus | - | ST6GALNAC2 | -
ST6GALNAC28: Alpha-N-acetylgalactosaminide alpha-2,6-sialyltransferase 2 | CMP-N-acetylneuraminate + GQ1c (homo sapiens) → CMP + GP1c (homo sapiens) + H+ | Golgi apparatus | - | ST6GALNAC2 | -
ST8SIA55g: Beta-galactoside alpha-2,3-sialyltransferase | CMP-N-acetylneuraminate + GQ1c (homo sapiens) → CMP + GP1c alpha (homo sapiens) + H+ | Golgi apparatus | - | ST8SIA5 | -
GAO2g: Ganglioside O-acetylation | Acetyl-CoA + GT3 (homo sapiens) → Coenzyme A + 9-O-Acetylated GT3 (homo sapiens) | Golgi apparatus | - | SLC33A1 | -
GAL3ST11: Galactosylceramide sulfotransferase | galactocerebroside (homo sapiens) + 3'-Phosphoadenylyl sulfate → H+ + Adenosine 3',5'-bisphosphate + sulfatide galactocerebroside (homo sapiens) | Golgi apparatus | - | GAL3ST1 | -
GAO1: Ganglioside O-acetylation | Acetyl-CoA + GD3 (homo sapiens) → Coenzyme A + 9-O-Acetylated GD3 (homo sapiens) | cytosol | - | SLC33A1 | -
GAO2: Ganglioside O-acetylation | Acetyl-CoA + GT3 (homo sapiens) → Coenzyme A + 9-O-Acetylated GT3 (homo sapiens) | cytosol | - | SLC33A1 | -
GBA: Glucosylceramidase | glucocerebroside (homo sapiens) + H2O → ceramide (homo sapiens) + D-Glucose | cytosol | - | GBA1 or GBA1 or GBA1 or GBA1 or GBA1 | -
CERK: Ceramide kinase | ATP + ceramide (homo sapiens) → ADP + Ceramide 1-phosphate + H+ | cytosol | - | CERK or CERK | -
SMS: Sphingomyelin synthase (homo sapiens) | ceramide (homo sapiens) + Phosphatidylcholine (homo sapiens) → diacylglycerol (homo sapiens) + sphingomyelin (homo sapiens) | cytosol | - | SGMS1 | -
SPHMDAc: sphingomyelin deacylase | H2O + sphingomyelin (homo sapiens) → R total + sphingosylphosphorylcholine (homo sapiens) | cytosol | - | - | -
SMPD4: sphingomyelinase | H2O + sphingosylphosphorylcholine (homo sapiens) → Choline phosphate + H+ + Sphingosine | cytosol | - | - | -
SPHK21c: sphingosine kinase 2 | ATP + Sphingosine → ADP + H+ + Sphingosine 1-phosphate | cytosol | 2.7.1.91 | SPHK2 | -
GLAl: galactosidase, alpha | Digalactosylceramide + H2O → D-Galactose + galactocerebroside (homo sapiens) | lysosome | - | GLA | -
GLB1: Beta-galactosidase | galactosyl glucosyl ceramide + H2O → D-Galactose + glucocerebroside (homo sapiens) | lysosome | - | (GALNS and GLB1 and NEU1 and CTSA) or (GLB1 and CTSA) | -
GBAl: Glucosylceramidase | glucocerebroside (homo sapiens) + H2O → ceramide (homo sapiens) + D-Glucose | lysosome | - | GBA1 or GBA1 or GBA1 or GBA1 or GBA1 | -
NAGAlby: N-acetylgalactosaminidase, beta- | beta GalNAc globoside (homo sapiens) + H+ + UDP → globoside (homo sapiens) + UDP-N-acetyl-D-galactosamine | lysosome | - | - | -
NAGAly: N-acetylgalactosaminidase, alpha- | alpha GalNAc globoside (homo sapiens) + H+ + UDP → globoside (homo sapiens) + UDP-N-acetyl-D-galactosamine | lysosome | - | NAGA | -
SBPP1er: sphingoid base-phosphate phosphatase (sphinganine 1-phosphatase), endoplasmic reticulum | H2O + Sphinganine 1-phosphate → Phosphate + Sphinganine | endoplasmic reticulum | 3.1.3, 3.1.3.-, 3.1.3.4 | SGPP1 | -
SBPP3er: sphingoid base-phosphate phosphatase (sphinganine 1-phosphatase), endoplasmic reticulum | H2O + Sphingosine 1-phosphate → Phosphate + Sphingosine | endoplasmic reticulum | 3.1.3.4 | SGPP1 | -
SERPT: serine C-palmitoyltransferase | H+ + Palmitoyl-CoA (n-C16:0CoA) + L-Serine → 3-Dehydrosphinganine + CO2 + Coenzyme A | cytosol | 2.3.1.50 | SPTLC1 and SPTLC2 | -
3DSPHR: 3-Dehydrosphinganine reductase | 3-Dehydrosphinganine + H+ + Nicotinamide adenine dinucleotide phosphate - reduced → Nicotinamide adenine dinucleotide phosphate + Sphinganine | cytosol | 1.1.1.102 | KDSR | -
DSAT: dihydrosphingosine N-acyltransferase | R total Coenzyme A + Sphinganine → Coenzyme A + dihydroceramide (homo sapiens) + H+ | cytosol | - | - | -
DHCRD1: dihydroceramide desaturase | dihydroceramide (homo sapiens) + Nicotinamide adenine dinucleotide phosphate → ceramide (homo sapiens) + H+ + Nicotinamide adenine dinucleotide phosphate - reduced | cytosol | - | DEGS1 or DEGS1 | -
DHCRD2: dihydroceramide desaturase | dihydroceramide (homo sapiens) + Flavin adenine dinucleotide oxidized → ceramide (homo sapiens) + Flavin adenine dinucleotide reduced | cytosol | - | DEGS1 or DEGS1 | -
SLCBK1: sphingolipid long chain base kinase (sphinganine) | ATP + Sphinganine → ADP + H+ + Sphinganine 1-phosphate | cytosol | 2.7.1.91 | SPHK2 | -
SGPL11r: Sphingosine-1-phosphate lyase 1 | Sphinganine 1-phosphate → Ethanolamine phosphate + Hexadecanal | endoplasmic reticulum | 4.1.2.27 | SGPL1 | -
SGPL12r: Sphingosine-1-phosphate lyase | H2O + Sphingosine 1-phosphate → Ethanolamine phosphate + H+ + Hexadecanoate (n-C16:0) | endoplasmic reticulum | - | SGPL1 | -
SMPD3g: sphingomyelin phosphodiesterase 3, neutral membrane (neutral sphingomyelinase II) | H2O + sphingomyelin (homo sapiens) → Choline phosphate + ceramide (homo sapiens) + H+ | Golgi apparatus | - | SMPD3 or SMPD3 | -
SMPD3l: sphingomyelin phosphodiesterase 3, neutral membrane (neutral sphingomyelinase II) | H2O + sphingomyelin (homo sapiens) → Choline phosphate + ceramide (homo sapiens) + H+ | lysosome | - | SMPD3 or SMPD3 | -
UGCG: Ceramide glucosyltransferase | ceramide (homo sapiens) + UDPglucose → glucocerebroside (homo sapiens) + H+ + UDP | endoplasmic reticulum | - | UGCG | -